One subsystem of 382_genome (pavan-kumar-s/community_modelling), a genome-scale metabolic model of an organism or community that the file does not name: 6 reactions and 2 genes.

reaction | equation | compartment | EC | gene rule | PMID
GTP 7,8-8,9-dihydrolase | H2O + GTP → 2 H+ + Formate + 7,8-Dihydroneopterin 3'-triphosphate | cytosol | 3.5.4.16 | NODE_1_778386_777727 | -
formamidopyrimidine nucleoside triphosphate amidohydrolase | H2O + Formamidopyrimidine nucleoside triphosphate ⇌ H+ + Formate + 2,5-Diaminopyrimidine nucleoside triphosphate | cytosol | 3.5.4.16 | NODE_1_778386_777727 | -
2,5-Diaminopyrimidine nucleoside triphosphate mutase | 2,5-Diaminopyrimidine nucleoside triphosphate ⇌ 2,5-Diamino-6-(5'-triphosphoryl-3',4'-trihydroxy-2'-oxopentyl)- amino-4-oxopyrimidine | cytosol | 3.5.4.16 | NODE_1_778386_777727 | -
2-Amino-4-hydroxy-6-(erythro-1,2,3-trihydroxypropyl) dihydropteridine triphosphate hydrolase | 2,5-Diamino-6-(5'-triphosphoryl-3',4'-trihydroxy-2'-oxopentyl)- amino-4-oxopyrimidine → H2O + 7,8-Dihydroneopterin 3'-triphosphate | cytosol | 3.5.4.16 | NODE_1_778386_777727 | -
GTP 8,9-hydrolase | H2O + GTP → H+ + Formamidopyrimidine nucleoside triphosphate | cytosol | 3.5.4.16 | NODE_1_778386_777727 | -
Guanine aminohydrolase | H2O + H+ + Guanine → NH3 + XAN | cytosol | 3.5.4.3 | NODE_1_1528025_1529341 | -

Subsystem: drosopterin and aurodrosopterin biosynthesis